Organism: Homo sapiens
Category: Metabolic

Description
A triglyceride (TG, triacylglycerol, TAG, or triacylglyceride) is an ester derived from glycerol and three fatty acids. Triglycerides are the main constituents of body fat in humans and other animals, as well as vegetable fat. They are also present in the blood to enable the bidirectional transference of adipose fat and blood glucose from the liver, and are a major component of human skin oils. (Wikipedia) De novo biosynthesis of triglycerides is also known as the phosphatidic acid pathway, and it is mainly associated with the liver and adipose tissue. All membrane-localized enzymes are coloured dark green in the image. First, dihydroxyacetone phosphate (or glycerone phosphate) from glycolysis is used by the cytosolic enzyme glycerol-3-phosphate dehydrogenase [NAD(+)] to synthesize sn-glycerol 3-phosphate. Second, the mitochondrial outer membrane enzyme glycerol-3-phosphate acyltransferase esterifies an acyl-group to the sn-1 position of sn-glycerol 3-phosphate to form 1-acyl-sn-glycerol 3-phosphate (lysophosphatidic acid or LPA). The next three steps are localized to the endoplasmic reticulum membrane. The enzyme 1-acyl-sn-glycerol-3-phosphate acyltransferase converts LPA into phosphatidic acid (1,2-diacyl-sn-glycerol 3-phosphate) by esterifying an acyl-group to the sn-2 position of the glycerol backbone. Next, magnesium-dependent phosphatidate phosphatase catalyzes the conversion of phosphatidic acid into diacylglycerol. Last, the enzyme diacylglycerol O-acyltransferase synthesizes triacylglycerol from diacylglycerol and a fatty acyl-CoA.

Reactions and transport
1. NADH + Dihydroxyacetone phosphate + Hydrogen Ion => NAD + Glycerol 3-phosphate; catalyst: Glycerol-3-phosphate dehydrogenase [NAD(+)], cytoplasmic (GPD1)
2. Isoeicosanoyl-CoA + Glycerol 3-phosphate => Coenzyme A + LPA(i-20:0/0:0); catalyst: Glycerol-3-phosphate acyltransferase 1, mitochondrial (GPAM)
3. LPA(i-20:0/0:0) + Lauroyl-CoA => Coenzyme A + PA(i-20:0/12:0); catalyst: 1-acyl-sn-glycerol-3-phosphate acyltransferase alpha (AGPAT1)
4. Water + PA(i-20:0/12:0) => DG(i-20:0/12:0/0:0) + Phosphate; catalyst: Phosphatidate phosphatase LPIN1 (LPIN1)
5. DG(i-20:0/12:0/0:0) + Tetradecanoyl-CoA => Coenzyme A + TG(i-20:0/12:0/14:0); catalyst: Diacylglycerol O-acyltransferase 1 (DGAT1)

Linked pathways
Glycolysis via Dihydroxyacetone phosphate

Proteins
Glycerol-3-phosphate acyltransferase 1, mitochondrial (GPAM, Q9HCL2); Glycerol-3-phosphate dehydrogenase [NAD(+)], cytoplasmic (GPD1, P21695); 1-acyl-sn-glycerol-3-phosphate acyltransferase alpha (AGPAT1, Q99943); Diacylglycerol O-acyltransferase 1 (DGAT1, O75907); Phosphatidate phosphatase LPIN1 (LPIN1, Q14693)

Metabolites
Coenzyme A; DG(i-20:0/12:0/0:0); Dihydroxyacetone phosphate; Glycerol 3-phosphate; Hydrogen Ion; Isoeicosanoyl-CoA; LPA(i-20:0/0:0); Lauroyl-CoA; NAD; NADH; PA(i-20:0/12:0); Phosphate; TG(i-20:0/12:0/14:0); Tetradecanoyl-CoA; Water

References
PMID 18238778, PMID 21873652, PMID 16214399, PMID 8944226, PMID 24549054, PMID 7772607, PMID 14702039, PMID 17974005

Pathway: De Novo Triacylglycerol Biosynthesis TG(i-20:0/12:0/14:0) (SMP0039869, PW040773)